Lachnobacterium_bovis_C6A12_[LacbovC6A12_FD]-draft (thh32/MiMiC2): L-phenylalanine degradation III
Organism: Lachnobacterium bovis C6A12
4 reactions and 3 genes.

- 2-Oxoglutarate + L-Tryptophan ⇌ L-Glutamate + Indolepyruvate in the cytosol. L-Tryptophan:2-oxoglutarate aminotransferase (EC 2.6.1.1, 2.6.1.57, 2.6.1.27), encoded by scaffold00014_44365_43208.
- 2-Oxoglutarate + L-Phenylalanine ⇌ L-Glutamate + Phenylpyruvate in the cytosol. L-Phenylalanine:2-oxoglutarate aminotransferase (EC 2.6.1.1, 2.6.1.57, 2.6.1.27), encoded by scaffold00014_44365_43208.
- 2-Oxoglutarate + 5-Hydroxy-L-tryptophan ⇌ L-Glutamate + 5-Hydroxyindolepyruvate in the cytosol. 5-Hydroxy-L-tryptophan:2-oxoglutarate aminotransferase (EC 2.6.1.1, 2.6.1.57, 2.6.1.27), encoded by scaffold00014_44365_43208.
- H+ + NADH + Propanal ⇌ NAD + Optal in the cytosol. Propane-1,3-diol:NAD+ 1-oxidoreductase (EC 1.1.1.202), encoded by scaffold00003_5758_6798 or scaffold00007_162968_161769.

Genes: scaffold00014_44365_43208, scaffold00003_5758_6798, scaffold00007_162968_161769